# Valine, leucine and isoleucine degradation - Lactiplantibacillus plantarum B21
KEGG pathway lpb00280
Organism: Lactiplantibacillus plantarum B21 (Prokaryotes > Bacteria > Bacilli > Lactiplantibacillus)
Derived from the reference map by orthology, which does not show that the pathway is active here.
Class: Metabolism > Amino acid metabolism

Reactions:
* L-Leucine <=> 4-Methyl-2-oxopentanoate. L-Leucine + 2-Oxoglutarate <=> 4-Methyl-2-oxopentanoate + L-Glutamate (R01090, EC 2.6.1.42). Catalysed by branched-chain amino acid aminotransferase: SH83_10225.
* Enzyme N6-(dihydrolipoyl)lysine => Enzyme N6-(lipoyl)lysine. Enzyme N6-(dihydrolipoyl)lysine + NAD+ <=> Enzyme N6-(lipoyl)lysine + NADH + H+ (R07618, EC 1.8.1.4). Catalysed by dihydrolipoyl dehydrogenase: SH83_09120.
* Acetyl-CoA + Acetoacetyl-CoA => (S)-3-Hydroxy-3-methylglutaryl-CoA. (S)-3-Hydroxy-3-methylglutaryl-CoA + CoA <=> Acetyl-CoA + H2O + Acetoacetyl-CoA (R01978, EC 2.3.3.10). Catalysed by hydroxymethylglutaryl-CoA synthase: SH83_08520.
* L-Valine <=> 3-Methyl-2-oxobutanoic acid. L-Valine + 2-Oxoglutarate <=> 3-Methyl-2-oxobutanoic acid + L-Glutamate (R01214, EC 2.6.1.42). Catalysed by branched-chain amino acid aminotransferase: SH83_10225.
* L-Isoleucine <=> (S)-3-Methyl-2-oxopentanoic acid. L-Isoleucine + 2-Oxoglutarate <=> (S)-3-Methyl-2-oxopentanoic acid + L-Glutamate (R02199, EC 2.6.1.42). Catalysed by branched-chain amino acid aminotransferase: SH83_10225.
